iJN1463_irrev (pnnl/ChatGEM): Transport (part 1 of 2)
Organism: Pseudomonas putida KT2440
397 reactions and 103 genes.
The model file names no subsystems; reactions are grouped by the subsystem or pathway that their identifiers have in BiGG, VMH, KEGG or MetaCyc, so a group may be only a fragment of its pathway.

reaction | equation | compartment | EC | gene rule | PMID
CCPpp: Cytochrome c peroxidase | 2 Ferrocytochrome c [cytosol] + Hydrogen peroxide [periplasm] → 2 Ferricytochrome c [cytosol] + 2 H2O [periplasm] | several | - | PP_2943 | -
TAURabc: Taurine transport via ABC system | ATP [cytosol] + H2O [cytosol] + Taurine [extracellular space] → ADP [cytosol] + H+ [cytosol] + Phosphate [cytosol] + Taurine [cytosol] | several | 3.6.3.36 | tauB-I or tauB-II | -
PIabc: Phosphate transport via ABC system | ATP [cytosol] + H2O [cytosol] + Phosphate [extracellular space] → ADP [cytosol] + H+ [cytosol] + 2 Phosphate [cytosol] | several | 3.6.3.27 | pstB-I or pstB-II | -
PTRCabc: Putrescine transport via ABC system | ATP [cytosol] + H2O [cytosol] + Putrescine [extracellular space] → ADP [cytosol] + H+ [cytosol] + Phosphate [cytosol] + Putrescine [cytosol] | several | 3.6.3.31 | PP_0411 or ydcT or PP_1722 or PP_3817 or spuF | -
HEMEti: Heme transport via ABC system | ATP [cytosol] + H2O [cytosol] + Protoheme [extracellular space] → ADP [cytosol] + H+ [cytosol] + Protoheme [cytosol] + Phosphate [cytosol] | several | 3.6.3.41 | ccmA | -
MOBDabc: Molybdate transport via ABC system | ATP [cytosol] + H2O [cytosol] + Molybdate [extracellular space] → ADP [cytosol] + H+ [cytosol] + Molybdate [cytosol] + Phosphate [cytosol] | several | 3.6.3.29 | modC | -
SULabc: Sulfate transport via ABC system | ATP [cytosol] + H2O [cytosol] + Sulfate [extracellular space] → ADP [cytosol] + H+ [cytosol] + Phosphate [cytosol] + Sulfate [cytosol] | several | 3.6.3.25 | cysA or fbpC | -
DSBAO1: DsbA protein reoxidation reaction (aerobic) | Periplasmic protein disulfide isomerase I (reduced) [periplasm] + Ubiquinone-8 [cytosol] → Periplasmic protein disulfide isomerase I (oxidized) [periplasm] + Ubiquinol-8 [cytosol] | several | - | (dsbA and PP_0190) or (dsbA and dsbB) | -
13DAMPPtex_FWD: 1 3 Diaminopropane transport via diffusion  extracellular to periplasm (fwd) | 1 3 Diaminopropane [extracellular space] → 1 3 Diaminopropane [periplasm] | several | - | - | -
25DKGLCNtex_FWD: 2 5 diketo D gluconate transport via diffusion  extracellular to periplasm (fwd) | 2,5-diketo-D-gluconate [extracellular space] → 2,5-diketo-D-gluconate [periplasm] | several | - | - | -
25DKGLCNt2rpp_FWD: 2 5 diketo D gluconate transport via proton symport  reversible  periplasm (fwd) | 2,5-diketo-D-gluconate [periplasm] + H+ [periplasm] → 2,5-diketo-D-gluconate [cytosol] + H+ [cytosol] | several | - | - | -
26DAHtex_FWD: Meso-2,6-Diaminoheptanedioate transport via diffusion (extracellular to periplasm) (fwd) | Meso-2,6-Diaminoheptanedioate [extracellular space] → Meso-2,6-Diaminoheptanedioate [periplasm] | several | - | - | -
2DHGLCNtex_FWD: Ketogluconate transport via diffusion  extracellular to periplasm (fwd) | 2-Dehydro-D-gluconate [extracellular space] → 2-Dehydro-D-gluconate [periplasm] | several | - | - | -
34DHCINMtex_FWD: DHCINM transport via diffusion  extracellular to periplasm (fwd) | 3,4-Dihydroxy-trans-cinnamate [extracellular space] → 3,4-Dihydroxy-trans-cinnamate [periplasm] | several | - | - | -
34DHCINMtpp_FWD: DHCINM transport via diffusion   periplasm (fwd) | 3,4-Dihydroxy-trans-cinnamate [periplasm] → 3,4-Dihydroxy-trans-cinnamate [cytosol] | several | - | - | -
34DHPHEtex_FWD: 3 4 Dihydroxy L phenylalanine transport (fwd) | 3,4-Dihydroxy-L-phenylalanine [extracellular space] → 3,4-Dihydroxy-L-phenylalanine [periplasm] | several | - | - | -
ACONCtex_FWD: Cisaconitat transport via diffusion extracellular to periplasm (fwd) | Cis-Aconitate [extracellular space] → Cis-Aconitate [periplasm] | several | - | opdH or PP_2058 | -
ACSERtex_FWD: O-Acetyl-L-serine transport via diffusion (extracellular to periplasm) (fwd) | O-Acetyl-L-serine [extracellular space] → O-Acetyl-L-serine [periplasm] | several | - | - | -
ALLTNtex_FWD: Allantoin transport via diffusion (extracellular to periplasm) (fwd) | Allantoin [extracellular space] → Allantoin [periplasm] | several | - | - | -
ALLTNt2rpp_FWD: Allantoin transport in via proton symport (periplasm) (fwd) | Allantoin [periplasm] + H+ [periplasm] → Allantoin [cytosol] + H+ [cytosol] | several | - | PP_4309 | -
APCtex_FWD: Ampicilin transport  extracellular (fwd) | Ampicillin [extracellular space] → Ampicillin [periplasm] | several | - | - | -
ARGtex_FWD: L-arginine transport via diffusion (extracellular to periplasm) (fwd) | L-Arginine [extracellular space] → L-Arginine [periplasm] | several | - | oprD | -
ARGORNt7pp_FWD: Arginine/ornithine antiporter (periplasm) (fwd) | L-Arginine [periplasm] + Ornithine [cytosol] → L-Arginine [cytosol] + Ornithine [periplasm] | several | - | arcD-I or arcD-II | -
ASNtex_FWD: L-asparagine transport via diffusion (extracellular to periplasm) (fwd) | L-Asparagine [extracellular space] → L-Asparagine [periplasm] | several | - | - | -
ASO3tex_FWD: Arsenite transport via diffusion (extracellular to periplasm) (fwd) | Arsenite [extracellular space] → Arsenite [periplasm] | several | - | - | -
ASO4tex_FWD: Arsenate transporter (extracellular to periplasm) (fwd) | Arsenate [extracellular space] → Arsenate [periplasm] | several | - | - | -
BZtex_FWD: Benzoate transport via diffusion (extracellular to periplasm) (fwd) | Benzoate [extracellular space] → Benzoate [periplasm] | several | - | nicP-I | -
BZt1pp_FWD: Benzoate transport in via proton symport (periplasm) (fwd) | Benzoate [periplasm] + H+ [periplasm] → Benzoate [cytosol] + H+ [cytosol] | several | - | benK | -
CA2tex_FWD: Calcium (Ca+2) transport via diffusion (extracellular to periplasm) (fwd) | Calcium [extracellular space] → Calcium [periplasm] | several | - | - | -
CARNtex_FWD: L Carnosine transport via diffusion  extracellular to periplasm (fwd) | L-Carnosine [extracellular space] → L-Carnosine [periplasm] | several | - | opdP | -
CATECHOLtex_FWD: Catechol transport via diffusion  extracellular to periplasm (fwd) | Catechol [extracellular space] → Catechol [periplasm] | several | - | - | -
CATECHOLtpp_FWD: Catechol transport via diffusion   periplasm (fwd) | Catechol [periplasm] → Catechol [cytosol] | several | - | - | -
CAt6pp_FWD: Calcium / sodium antiporter (1:1) (fwd) | Calcium [cytosol] + Sodium [periplasm] → Calcium [periplasm] + Sodium [cytosol] | several | - | PP_0928 | -
CD2tex_FWD: Cadmium (Cd+2) transport via diffusion (extracellular to periplasm) (fwd) | Cadmium [extracellular space] → Cadmium [periplasm] | several | - | - | -
CGLYtex_FWD: L-Cysteinylglycine transport via diffusion (extracellular to periplasm) (fwd) | Cys Gly [extracellular space] → Cys Gly [periplasm] | several | - | opdP | -
CHLtex_FWD: Choline transport via diffusion (extracellular to periplasm) (fwd) | Choline [extracellular space] → Choline [periplasm] | several | - | - | -
CHOLS_ex_FWD: CHOLS LPAREN ex RPAREN (fwd) | Choline sulfate [extracellular space] → Choline sulfate [periplasm] | several | - | - | -
CREATtex_FWD: Creatine transport via diffusion  extracellular to periplasm (fwd) | Creatine cytosol [extracellular space] → Creatine cytosol [periplasm] | several | - | - | -
CREATtpp_FWD: Creatine transport via proton symport  reversible  periplasm (fwd) | Creatine cytosol [periplasm] + H+ [periplasm] → Creatine cytosol [cytosol] + H+ [cytosol] | several | - | PP_3666 | -
CRNtex_FWD: L-carnitine transport via diffusion (extracellular to periplasm) (fwd) | L-Carnitine [extracellular space] → L-Carnitine [periplasm] | several | - | - | -
CRO2tex_FWD: Cromite transport via diffusion  extracellular to periplasm (fwd) | Chromite [extracellular space] → Chromite [periplasm] | several | - | - | -
CRO4tex_FWD: Cromate transport via diffusion (extracellular to periplasm) (fwd) | Chromate [extracellular space] → Chromate [periplasm] | several | - | - | -
CRTNtex_FWD: Creatinine transport via diffusion  extracellular to periplasm (fwd) | Creatinine [extracellular space] → Creatinine [periplasm] | several | - | - | -
CRTNtpp_FWD: Cretinine transport via proton symport  reversible  periplasm (fwd) | Creatinine [periplasm] + H+ [periplasm] → Creatinine [cytosol] + H+ [cytosol] | several | - | - | -
CSNtex_FWD: Cytosine transport via diffusion (extracellular to periplasm) (fwd) | Cytosine [extracellular space] → Cytosine [periplasm] | several | - | - | -
CU2tex_FWD: Copper (Cu+2) transport via diffusion (extracellular to periplasm) (fwd) | Copper [extracellular space] → Copper [periplasm] | several | - | - | -
CUtex_FWD: Copper (Cu+1) transport via diffusion (extracellular to periplasm) (fwd) | Cu+ [extracellular space] → Cu+ [periplasm] | several | - | - | -
CUt2pp_FWD: Copper transport out via permease (no H+) (fwd) | Cu+ [cytosol] → Cu+ [periplasm] | several | - | - | -
CYANtex_FWD: Cyanide transport via diffusion (extracellular to periplasm) (fwd) | Hydrogen cyanide [extracellular space] → Hydrogen cyanide [periplasm] | several | - | - | -
CYSDtex_FWD: D-cysteine transport via diffusion (extracellular to periplasm) (fwd) | D-Cysteine [extracellular space] → D-Cysteine [periplasm] | several | - | - | -
CYStex_FWD: L-cysteine transport via diffusion (extracellular to periplasm) (fwd) | L-Cysteine [extracellular space] → L-Cysteine [periplasm] | several | - | - | -
DLEUtex_FWD: D leucine transport via diffusion  extracellular to periplasm (fwd) | D Leucine [extracellular space] → D Leucine [periplasm] | several | - | - | -
DLYStex_FWD: D lysine transport via diffusion  extracellular to periplasm (fwd) | D-Lysine [extracellular space] → D-Lysine [periplasm] | several | - | oprD | -
METDtex_FWD: D-methionine transport via diffusion (extracellular to periplasm) (fwd) | D-Methionine [extracellular space] → D-Methionine [periplasm] | several | - | - | -
DMGLYtex_FWD: Dimethylglycine transport via diffusion  extracellular to periplasm (fwd) | N,N-Dimethylglycine [extracellular space] → N,N-Dimethylglycine [periplasm] | several | - | - | -
DMSO2tex_FWD: Dimethyl sulfone transport via diffusion  extracellular to periplasm (fwd) | Dimethyl sulfone [extracellular space] → Dimethyl sulfone [periplasm] | several | - | oprE | -
ECTOtex_FWD: L ectoine transport via diffusion  extracellular to periplasm (fwd) | L Ectoine [extracellular space] → L Ectoine [periplasm] | several | - | - | -
ETHAtex_FWD: Ethanolamine transport via diffusion (extracellular) (fwd) | Ethanolamine [extracellular space] → Ethanolamine [periplasm] | several | - | - | -
ETHSO3tex_FWD: Ethanesulfonate transport via diffusion (extracellular to periplasm) (fwd) | Ethanesulfonate [extracellular space] → Ethanesulfonate [periplasm] | several | - | oprE | -
ETOHtex_FWD: Ethanol transport via diffusion (extracellular to periplasm) (fwd) | Ethanol [extracellular space] → Ethanol [periplasm] | several | - | - | -
ETOHtrpp_FWD: Ethanol reversible transport via diffusion (periplasm) (fwd) | Ethanol [periplasm] → Ethanol [cytosol] | several | - | PP_s0001 | -
FALDtex_FWD: Formaldehyde transport via diffusion (extracellular to periplasm) (fwd) | Formaldehyde [extracellular space] → Formaldehyde [periplasm] | several | - | - | -
FALDtpp_FWD: Formaldehyde transport via diffusion (periplasm) (fwd) | Formaldehyde [periplasm] → Formaldehyde [cytosol] | several | - | - | -
PPAtex_FWD: Propionate transport via diffusion (fwd) | Propionate (n-C3:0) [extracellular space] → Propionate (n-C3:0) [periplasm] | several | - | - | -
FE2tex_FWD: Iron (II) transport via diffusion (extracellular to periplasm) (fwd) | Fe2+ [extracellular space] → Fe2+ [periplasm] | several | - | - | -
GAt1_FWD: Gallate outer membrane porin transport (fwd) | Gallic acid [extracellular space] → Gallic acid [periplasm] | several | - | gllP | -
GAt2pp_FWD: GAproton symport transport (fwd) | Gallic acid [periplasm] + H+ [periplasm] → Gallic acid [cytosol] + H+ [cytosol] | several | - | PP_2519 | -
FERtex_FWD: Ferulate transport via diffusion  extracellular to periplasm (fwd) | Ferulate [extracellular space] → Ferulate [periplasm] | several | - | - | -
FERtpp_FWD: Ferulate transport via diffusion   periplasm (fwd) | Ferulate [periplasm] → Ferulate [cytosol] | several | - | - | -
FORtex_FWD: Formate transport via diffusion (extracellular to periplasm) (fwd) | Formate [extracellular space] → Formate [periplasm] | several | - | - | -
FRUtex_FWD: D-fructose transport via diffusion (extracellular to periplasm) (fwd) | D-Fructose [extracellular space] → D-Fructose [periplasm] | several | - | oprB-I or oprB-II or oprB-III | -
FUMtex_FWD: Fumarate transport via diffusion (extracellular to periplasm) (fwd) | Fumarate [extracellular space] → Fumarate [periplasm] | several | - | - | -
GALCTtex_FWD: D-galactarte transport via diffusion (extracellular to periplasm) (fwd) | D-Galactarate [extracellular space] → D-Galactarate [periplasm] | several | - | - | -
GALCTt2rpp_FWD: D-galactarte transport via proton symport, reversible (periplasm) (fwd) | D-Galactarate [periplasm] + H+ [periplasm] → D-Galactarate [cytosol] + H+ [cytosol] | several | - | gudP or PP_4758 or PP_1710 | -
GALURtex_FWD: D-galacturonate transport via diffusion (extracellular to periplasm) (fwd) | D-Galacturonate [extracellular space] → D-Galacturonate [periplasm] | several | - | galP-I | -
GALURt2rpp_FWD: D-galacturonate transport via proton symport, reversible (periplasm) (fwd) | D-Galacturonate [periplasm] + H+ [periplasm] → D-Galacturonate [cytosol] + H+ [cytosol] | several | - | PP_1167 and dctP and PP_1168 | -
GLCNtex_FWD: D-gluconate transport via diffusion (extracellular to periplasm) (fwd) | D-Gluconate [extracellular space] → D-Gluconate [periplasm] | several | - | galP-I | -
GAD2ktpp_FWD: Gluconate 2 dehydrogenase  periplasm (fwd) | D-Gluconate [periplasm] + Ubiquinone-8 [cytosol] → 2-Dehydro-D-gluconate [periplasm] + Ubiquinol-8 [cytosol] | several | - | PP_3382 and PP_3383 and PP_3384 | -
GLCNt2rpp_FWD: D-gluconate transport via proton symport, reversible (periplasm) (fwd) | D-Gluconate [periplasm] + H+ [periplasm] → D-Gluconate [cytosol] + H+ [cytosol] | several | - | gntT or PP_0652 | -
GLCRtex_FWD: D-glucarate transport via diffusion (extracellular to periplasm) (fwd) | D-Glucarate [extracellular space] → D-Glucarate [periplasm] | several | - | - | -
GLCRt2rpp_FWD: D-glucarate transport via proton symport, reversible (periplasm) (fwd) | D-Glucarate [periplasm] + H+ [periplasm] → D-Glucarate [cytosol] + H+ [cytosol] | several | - | gudP or PP_4758 or PP_1710 | -
GLCURtex_FWD: D-glucuronat transport via diffusion (extracellular to periplasm) (fwd) | D-Glucuronate [extracellular space] → D-Glucuronate [periplasm] | several | - | galP-I | -
GLCURt2rpp_FWD: D-glucuronate transport via proton symport, reversible (periplasm) (fwd) | D-Glucuronate [periplasm] + H+ [periplasm] → D-Glucuronate [cytosol] + H+ [cytosol] | several | - | PP_1167 and dctP and PP_1168 | -
GLCtex_FWD: Glucose transport via diffusion (extracellular to periplasm) (fwd) | D-Glucose [extracellular space] → D-Glucose [periplasm] | several | - | oprB-I or oprB-II or oprB-III | -
GLNtex_FWD: L-glutamine transport via diffusion (extracellular to periplasm) (fwd) | L-Glutamine [extracellular space] → L-Glutamine [periplasm] | several | - | opdP | -
GLUTARtex_FWD: Glutarate transport via diffusion  extracellular to periplasm (fwd) | Glutarate [extracellular space] → Glutarate [periplasm] | several | - | - | -
GLUTARt2rpp_FWD: Glutarate reversible transport via symport  periplasm (fwd) | Glutarate [periplasm] + H+ [periplasm] → Glutarate [cytosol] + H+ [cytosol] | several | - | kgtP | -
GLUtex_FWD: L-glutamate transport via diffusion (extracellular to periplasm) (fwd) | L-Glutamate [extracellular space] → L-Glutamate [periplasm] | several | - | opdP | -
GLYALDtex_FWD: Glyceraldehyde transport via diffusion (extracellular to periplasm) (fwd) | D-Glyceraldehyde [extracellular space] → D-Glyceraldehyde [periplasm] | several | - | - | -
GLYALDtpp_FWD: Glyceraldehyde facilitated diffusion (periplasm) (fwd) | D-Glyceraldehyde [periplasm] → D-Glyceraldehyde [cytosol] | several | - | glpF | -
GLYBtex_FWD: Glycine betaine transport via diffusion (extracellular to periplasm) (fwd) | Glycine betaine [extracellular space] → Glycine betaine [periplasm] | several | - | - | -
GLYCAtex_FWD: D-glycerate transport via diffusion (extracellular to periplasm) (fwd) | (R)-Glycerate [extracellular space] → (R)-Glycerate [periplasm] | several | - | - | -
GLYCAt2rpp_FWD: D-glycerate transport via proton symport, reversible (periplasm) (fwd) | (R)-Glycerate [periplasm] + H+ [periplasm] → (R)-Glycerate [cytosol] + H+ [cytosol] | several | - | gudP | -
GLYCLTtex_FWD: Glycolate transport via diffusion (extracellular to periplasm) (fwd) | Glycolate [extracellular space] → Glycolate [periplasm] | several | - | - | -
GLYCLTt2rpp_FWD: Glycolate transport via proton symport, reversible (periplasm) (fwd) | Glycolate [periplasm] + H+ [periplasm] → Glycolate [cytosol] + H+ [cytosol] | several | - | lldP | -
GLYCOLtex_FWD: Glycol transport difusion (fwd) | Glycol [extracellular space] → Glycol [periplasm] | several | - | - | -
GLYCtex_FWD: Glycerol transport via diffusion (extracellular to periplasm) (fwd) | Glycerol [extracellular space] → Glycerol [periplasm] | several | - | oprB-I or oprB-II | -
GLYCtpp_FWD: Glycerol transport via channel (periplasm) (fwd) | Glycerol [cytosol] → Glycerol [periplasm] | several | - | glpF | -
GLYGLNtex_FWD: L Glycinylglutamine transport via diffusion  extracellular to periplasm (fwd) | L glycinylglutamine [extracellular space] → L glycinylglutamine [periplasm] | several | - | opdP | -
GLYGLUtex_FWD: L Histidinylglycine transport via diffusion  extracellular to periplasm (fwd) | L glycinylglutamate [extracellular space] → L glycinylglutamate [periplasm] | several | - | opdP | -
GLYGLYtex_FWD: L Glycinylglycine transport via diffusion  extracellular to periplasm (fwd) | Glycylglycine [extracellular space] → Glycylglycine [periplasm] | several | - | opdP | -
GLYMETtex_FWD: L Glycinylmethionine transport via diffusion  extracellular to periplasm (fwd) | L Glycinylmethionine [extracellular space] → L Glycinylmethionine [periplasm] | several | - | opdP | -
GLYPHEtex_FWD: L GlyPhe transport via diffusion  extracellular to periplasm (fwd) | Glycylphenylalanine [extracellular space] → Glycylphenylalanine [periplasm] | several | - | opdP | -
GLYSERtex_FWD: L Glycinylserine transport via diffusion  extracellular to periplasm (fwd) | L glycinylserine [extracellular space] → L glycinylserine [periplasm] | several | - | opdP | -
GLYtex_FWD: Glycine transport via diffusion (extracellular to periplasm) (fwd) | Glycine [extracellular space] → Glycine [periplasm] | several | - | opdP | -
GLYabcpp: Glycine transport via ABC system | ATP [cytosol] + Glycine [periplasm] + H2O [cytosol] → ADP [cytosol] + Glycine [cytosol] + H+ [cytosol] + Phosphate [cytosol] | several | - | yhdW and yhdY and yhdZ and yhdX | -
GUAtex_FWD: Guanine transport via diffusion (extracellular to periplasm) (fwd) | Guanine [extracellular space] → Guanine [periplasm] | several | - | PP_4291 or PP_4293 | -
GUDACtex_FWD: Guanidinoacetate transport via diffusion  extracellular to periplasm (fwd) | Guanidinoacetate [extracellular space] → Guanidinoacetate [periplasm] | several | - | - | -
GUDPTNtex_FWD: Guanidinovaleric acid transport via diffusion  extracellular to periplasm (fwd) | Delta Guanidinovaleric acid [extracellular space] → Delta Guanidinovaleric acid [periplasm] | several | - | - | -
H2O2tex_FWD: Hydrogen peroxide transport via diffusion (external) (fwd) | Hydrogen peroxide [extracellular space] → Hydrogen peroxide [periplasm] | several | - | PP_s0001 | -
H2Otex_FWD: H2O transport via diffusion (extracellular to periplasm) (fwd) | H2O [extracellular space] → H2O [periplasm] | several | - | PP_s0001 | -
H2Otpp_FWD: H2O transport via diffusion (periplasm) (fwd) | H2O [periplasm] → H2O [cytosol] | several | - | aqpZ or PP_s0001 | -
H2Stex_FWD: H2s transport via diffusion (extracellular to periplasm) (fwd) | Hydrogen sulfide [extracellular space] → Hydrogen sulfide [periplasm] | several | - | - | -
SBO3tex_FWD: Antimonite transport via diffusion  extracellular to periplasm (fwd) | Antimonite [extracellular space] → Antimonite [periplasm] | several | - | - | -
HAT40tex_FWD: S 3 Hydroxyacetylthio acid transport diffusion C40  extracellularperiplasm (fwd) | 3 Hydroxy 4 acetylthiobutanoic acid [periplasm] → 3 Hydroxy 4 acetylthiobutanoic acid [extracellular space] | several | - | - | -
HAT40tpp_FWD: S 3 Hydroxyacetylthio acid transport diffusion C40   periplasm (fwd) | 3 Hydroxy 4 acetylthiobutanoic acid [periplasm] → 3 Hydroxy 4 acetylthiobutanoic acid [cytosol] | several | - | - | -
HCYStex_FWD: Homocysteine transport  extracellular (fwd) | L-Homocysteine [extracellular space] → L-Homocysteine [periplasm] | several | - | - | -
HG2tex_FWD: Mercury (Hg+2) transport via diffusion (extracellular to periplasm) (fwd) | Mercury charged 2 [extracellular space] → Mercury charged 2 [periplasm] | several | - | - | -
HGENTIStex_FWD: Homogentisate transport via diffusion  extracellular to periplasm (fwd) | Homogentisate [extracellular space] → Homogentisate [periplasm] | several | - | - | -
HISGLYtex_FWD: L Histidinylglycine transport via diffusion  extracellular to periplasm (fwd) | L histidinylglycine [extracellular space] → L histidinylglycine [periplasm] | several | - | opdP | -
HISHIStex_FWD: L Histidinylhistidine transport via diffusion  extracellular to periplasm (fwd) | L histidinylhistidine [extracellular space] → L histidinylhistidine [periplasm] | several | - | opdP | -
HIStex_FWD: L-histidine transport via diffusion (extracellular to periplasm) (fwd) | L-Histidine [extracellular space] → L-Histidine [periplasm] | several | - | opdC | -
HISt2rpp_FWD: L-histidine reversible transport via proton symport (periplasm) (fwd) | H+ [periplasm] + L-Histidine [periplasm] → H+ [cytosol] + L-Histidine [cytosol] | several | - | aroP-I or yhhS | -
HOMtex_FWD: L-homoserine transport via diffusion (extracellular to periplasm) (fwd) | L-Homoserine [extracellular space] → L-Homoserine [periplasm] | several | - | - | -
HYXNtex_FWD: Hypoxanthine transport via diffusion (extracellular to periplasm) (fwd) | Hypoxanthine [extracellular space] → Hypoxanthine [periplasm] | several | - | - | -
Htex_FWD: Proton transport via diffusion (extracellular to periplasm) (fwd) | H+ [extracellular space] → H+ [periplasm] | several | - | - | -
ICITtex_FWD: Citrate transport via diffusion extracellular to periplasm (fwd) | Isocitrate [extracellular space] → Isocitrate [periplasm] | several | - | opdH or PP_2058 | -
ICITt_kt_FWD: Isocitrate transport in via proton symport (fwd) | H+ [periplasm] + Isocitrate [periplasm] → H+ [cytosol] + Isocitrate [cytosol] | several | - | yraO or citN or PP_2703 | -
ILEtex_FWD: L-isoleucine transport via diffusion (extracellular to periplasm) (fwd) | L-Isoleucine [extracellular space] → L-Isoleucine [periplasm] | several | - | - | -
ILEt2rpp_FWD: L-isoleucine reversible transport via proton symport (periplasm) (fwd) | H+ [periplasm] + L-Isoleucine [periplasm] → H+ [cytosol] + L-Isoleucine [cytosol] | several | - | brnQ | -
IND3ACtex_FWD: Indole 3 acetate transport  exterior (fwd) | Indole 3 acetate [periplasm] → Indole 3 acetate [extracellular space] | several | - | - | -
INDOLEtex_FWD: Indole transport via diffusion (extracellular to periplasm) (fwd) | Indole [extracellular space] → Indole [periplasm] | several | - | - | -
INStex_FWD: Inosine transport via diffusion (extracellular to periplasm) (fwd) | Inosine [extracellular space] → Inosine [periplasm] | several | - | PP_4291 or PP_4293 | -
ISETACtex_FWD: Isethionate transport via diffusion (extracellular to periplasm) (fwd) | Isethionic acid [extracellular space] → Isethionic acid [periplasm] | several | - | oprE | -
Ktex_FWD: Potassium transport via diffusion (extracellular to periplasm) (fwd) | Potassium [extracellular space] → Potassium [periplasm] | several | - | - | -
LALALGLUtex_FWD: L-alanyl-L-glutamate transport via diffusion (extracellular to periplasm) (fwd) | L-alanine-L-glutamate [extracellular space] → L-alanine-L-glutamate [periplasm] | several | - | opdP | -
LEULEUtex_FWD: Leucylleucine transport via diffusion  extracellular to periplasm (fwd) | Leucylleucine [extracellular space] → Leucylleucine [periplasm] | several | - | opdP | -
LEUtex_FWD: L-leucine transport via diffusion (extracellular to periplasm) (fwd) | L-Leucine [extracellular space] → L-Leucine [periplasm] | several | - | - | -
LEUt2rpp_FWD: L-leucine reversible transport via proton symport (periplasm) (fwd) | H+ [periplasm] + L-Leucine [periplasm] → H+ [cytosol] + L-Leucine [cytosol] | several | - | brnQ | -
LYStex_FWD: L-lysine transport via diffusion (extracellular to periplasm) (fwd) | L-Lysine [extracellular space] → L-Lysine [periplasm] | several | - | oprD | -
L_LACtex_FWD: L-lactate transport via diffusion (extracellular to periplasm) (fwd) | L-Lactate [extracellular space] → L-Lactate [periplasm] | several | - | - | -
L_LACt2rpp_FWD: L-lactate reversible transport via proton symport (periplasm) (fwd) | H+ [periplasm] + L-Lactate [periplasm] → H+ [cytosol] + L-Lactate [cytosol] | several | - | lldP | -
MALDtex_FWD: D-Malate transport via diffusion (extracellular to periplasm) (fwd) | D-Malate [extracellular space] → D-Malate [periplasm] | several | - | - | -
MALtex_FWD: Malate transport via diffusion (extracellular to periplasm) (fwd) | L-Malate [extracellular space] → L-Malate [periplasm] | several | - | - | -
MANtex_FWD: D-mannose transport via diffusion (extracellular to periplasm) (fwd) | D-Mannose [extracellular space] → D-Mannose [periplasm] | several | - | - | -
MCSNtex_FWD: Cytosine transport in via diffusion (fwd) | 5-Methylcytosine [extracellular space] → 5-Methylcytosine [periplasm] | several | - | - | -
MEOHtex_FWD: Methanol transport via diffusion (extracellular to periplasm) (fwd) | Methanol [extracellular space] → Methanol [periplasm] | several | - | PP_s0001 | -
MEOHtrpp_FWD: Methanol reversible transport via diffusion (periplasm) (fwd) | Methanol [periplasm] → Methanol [cytosol] | several | - | PP_s0001 | -
METtex_FWD: L-methionine transport via diffusion (extracellular to periplasm) (fwd) | L-Methionine [extracellular space] → L-Methionine [periplasm] | several | - | - | -
MG2tex_FWD: Magnesium (Mg+2) transport via diffusion (extracellular to periplasm) (fwd) | Magnesium [extracellular space] → Magnesium [periplasm] | several | - | - | -
MMETtex_FWD: S-methyl-L-methionine transport via diffusion (extracellular to periplasm) (fwd) | S-Methyl-L-methionine [extracellular space] → S-Methyl-L-methionine [periplasm] | several | - | - | -
MNtex_FWD: Manganese (Mn+2) transport via diffusion (extracellular to periplasm) (fwd) | Manganese [extracellular space] → Manganese [periplasm] | several | - | - | -
MOBDtex_FWD: Molybdate transport via diffusion (extracellular to periplasm) (fwd) | Molybdate [extracellular space] → Molybdate [periplasm] | several | - | - | -
MSO3tex_FWD: Methanesulfonate transport via diffusion (extracellular to periplasm) (fwd) | Methanesulfonate [extracellular space] → Methanesulfonate [periplasm] | several | - | oprE | -
M_Xylt1_FWD: M xylene  outer membrane porin transport (fwd) | M-Xylene [extracellular space] → M-Xylene [periplasm] | several | - | - | -
M_XYLtpp_FWD: Passive diffusion (fwd) | M-Xylene [periplasm] → M-Xylene [cytosol] | several | - | - | -
NACtex_FWD: Nicotinic acid transport via diffusion (extracellular to periplasm) (fwd) | Nicotinate [extracellular space] → Nicotinate [periplasm] | several | - | nicP-II | -
NACt1pp_FWD: Nicotinic acid transport via proton symport  periplasm (fwd) | H+ [periplasm] + Nicotinate [periplasm] → H+ [cytosol] + Nicotinate [cytosol] | several | - | nicT | -
NAt3pp_copy1_FWD: Sodium transport out via proton antiport (cytoplasm to periplasm) (fwd) | H+ [periplasm] + Sodium [cytosol] → H+ [cytosol] + Sodium [periplasm] | several | - | PP_1587 or nhaP | -
NAtex_FWD: Sodium transport via diffusion (extracellular to periplasm) (fwd) | Sodium [extracellular space] → Sodium [periplasm] | several | - | - | -
NCBMPTStex_FWD: Carbamoylputrescine transport via diffusion  extracellular to periplasm (fwd) | N-Carbamoylputrescine [extracellular space] → N-Carbamoylputrescine [periplasm] | several | - | - | -
NH4tex_FWD: Ammonia transport via diffusion (extracellular to periplasm) (fwd) | Ammonium [extracellular space] → Ammonium [periplasm] | several | - | - | -
NH4tpp_FWD: Ammonia reversible transport (periplasm) (fwd) | Ammonium [periplasm] → Ammonium [cytosol] | several | - | amtB or PP_2106 | -
NI2tex_FWD: Nickel transport via diffusion (extracellular to periplasm) (fwd) | Nickel [extracellular space] → Nickel [periplasm] | several | - | - | -
NO2tex_FWD: Nitrite transport via diffusion (extracellular to periplasm) (fwd) | Nitrite [extracellular space] → Nitrite [periplasm] | several | - | - | -
NO2t2rpp_FWD: Nitrite transport in via proton symport, reversible (periplasm) (fwd) | H+ [periplasm] + Nitrite [periplasm] → H+ [cytosol] + Nitrite [cytosol] | several | - | yfdC or nasA | -
NO3tex_FWD: Nitrate transport via diffusion (extracellular to periplasm) (fwd) | Nitrate [extracellular space] → Nitrate [periplasm] | several | - | - | -
NOtex_FWD: Nitric oxide transport via diffusion (extracellular to periplasm) (fwd) | Nitric oxide [extracellular space] → Nitric oxide [periplasm] | several | - | - | -
NOtpp_FWD: NO transport (diffusion) (fwd) | Nitric oxide [periplasm] → Nitric oxide [cytosol] | several | - | - | -
O2tex_FWD: Oxygen transport via diffusion (extracellular to periplasm) (fwd) | O2 [extracellular space] → O2 [periplasm] | several | - | PP_s0001 | -
O2tpp_FWD: O2 transport via diffusion (periplasm) (fwd) | O2 [periplasm] → O2 [cytosol] | several | - | PP_s0001 | -
OAAtex_FWD: Oxaloacetate transport via diffusion extracellular to periplasm (fwd) | Oxaloacetate [extracellular space] → Oxaloacetate [periplasm] | several | - | - | -
OARGtex_FWD: Oxo arginine transport via diffusion  extracellular to periplasm (fwd) | 2-Oxoarginine [extracellular space] → 2-Oxoarginine [periplasm] | several | - | - | -
ORNtex_FWD: Ornithine transport via diffusion (extracellular to periplasm) (fwd) | Ornithine [extracellular space] → Ornithine [periplasm] | several | - | - | -
OROTtex_FWD: Orotate transport via diffusion (extracellular to periplasm) (fwd) | Orotate [extracellular space] → Orotate [periplasm] | several | - | - | -
OXFOtex_FWD: Oxalate:Formate antiporter (extracellular to periplasm) (fwd) | Oxalate [extracellular space] → Oxalate [periplasm] | several | - | - | -
OXAtpp_FWD: OxalateH antiporter  periplasm (fwd) | H+ [cytosol] + Oxalate [periplasm] → H+ [periplasm] + Oxalate [cytosol] | several | - | - | -
O_Xylt1_FWD: O xylene  outer membrane porin transport (fwd) | O methyltoluene [extracellular space] → O methyltoluene [periplasm] | several | - | - | -
PACALDtex_FWD: Phenethylacetaldehyde transport via diffusion (extracellular to periplasm) (fwd) | Phenylacetaldehyde [extracellular space] → Phenylacetaldehyde [periplasm] | several | - | - | -
PACt1_FWD: Phenylacetic acid transport via outer membrane porin (fwd) | Phenylacetic acid [extracellular space] → Phenylacetic acid [periplasm] | several | - | phaK | -
PACt3_FWD: Phenylacetic acid transport via sodium symport MSF (fwd) | Sodium [periplasm] + Phenylacetic acid [periplasm] → Sodium [cytosol] + Phenylacetic acid [cytosol] | several | - | actP-III | -
PB2tex_FWD: Lead   Pb2  transport via diffusion  extracellular to periplasm (fwd) | Pb2 [extracellular space] → Pb2 [periplasm] | several | - | - | -
PEALtex_FWD: Phenylethanol transport difusion (fwd) | Phenylethyl alcohol [extracellular space] → Phenylethyl alcohol [periplasm] | several | - | - | -
PEAMNtex_FWD: Phenethylamine transport via diffusion (extracellular to periplasm) (fwd) | Phenethylamine [extracellular space] → Phenethylamine [periplasm] | several | - | - | -
PENTSOtex_FWD: Pentasulfonate transport via diffusion  extracellular to periplasm (fwd) | Pentanesulfonate [extracellular space] → Pentanesulfonate [periplasm] | several | - | oprE | -
PHEtex_FWD: L-phenylalanine transport via diffusion (extracellular to periplasm) (fwd) | L-Phenylalanine [extracellular space] → L-Phenylalanine [periplasm] | several | - | - | -
PHEt2rpp_FWD: L-phenylalanine reversible transport via proton symport (periplasm) (fwd) | H+ [periplasm] + L-Phenylalanine [periplasm] → H+ [cytosol] + L-Phenylalanine [cytosol] | several | - | yhhS or aroP-II or aroP-I | -
PHPYRtex_FWD: Phenyl pyruvate transport ex    pp (fwd) | Phenylpyruvate [extracellular space] → Phenylpyruvate [periplasm] | several | - | - | -
PHPYRtpp_FWD: Phenylpyruvate transport in via proton symport (fwd) | H+ [periplasm] + Phenylpyruvate [periplasm] → H+ [cytosol] + Phenylpyruvate [cytosol] | several | - | - | -
PIt2rpp_FWD: Phosphate reversible transport via symport (periplasm) (fwd) | H+ [periplasm] + Phosphate [periplasm] → H+ [cytosol] + Phosphate [cytosol] | several | - | pitB or PP_4103 | -
PItex_FWD: Phosphate transport via diffusion (extracellular to periplasm) (fwd) | Phosphate [extracellular space] → Phosphate [periplasm] | several | - | oprP | -
PNTOtex_FWD: Pantothenate transport via diffusion (extracellular to periplasm) (fwd) | (R)-Pantothenate [extracellular space] → (R)-Pantothenate [periplasm] | several | - | - | -
PPItex_1_FWD: Diphosphate transporter  periplasm (fwd) | Diphosphate [extracellular space] → Diphosphate [periplasm] | several | - | oprP | -
PQQH2tpp_FWD: Pyrrolo quinoline quinone transport inner membrane (fwd) | Reduced pyrroloquinoline-quinone [cytosol] → Reduced pyrroloquinoline-quinone [periplasm] | several | - | - | -
PQQtpp_FWD: Pyrrolo quinoline quinone transport inner membrane (fwd) | Pyrroloquinoline-quinone [cytosol] → Pyrroloquinoline-quinone [periplasm] | several | - | - | -
PROGLYtex_FWD: L-Prolinylglycine transport via diffusion (extracellular to periplasm) (fwd) | L-Prolinylglycine [extracellular space] → L-Prolinylglycine [periplasm] | several | - | opdP | -
PROtex_FWD: L-proline transport via diffusion (extracellular to periplasm) (fwd) | L-Proline [extracellular space] → L-Proline [periplasm] | several | - | opdB | -
PTAtex_FWD: Pentanoate transport via diffusion (extracellular to periplasm) (fwd) | Pentanoate [extracellular space] → Pentanoate [periplasm] | several | - | - | -
PTRCtex_FWD: Putrescine transport via diffusion (extracellular to periplasm) (fwd) | Putrescine [extracellular space] → Putrescine [periplasm] | several | - | - | -
PYDAMtex_FWD: Pyridoxamine transport via diffusion (extracellular) (fwd) | Pyridoxamine [extracellular space] → Pyridoxamine [periplasm] | several | - | - | -